iPN730 (itsamit/Lachancea-kluyveri): Fatty Acid Degradation
Organism: an organism or community that the file does not name
3 reactions and 4 genes.
The model file names no subsystems; reactions are grouped by the subsystem or pathway that their identifiers have in BiGG, VMH, KEGG or MetaCyc, so a group may be only a fragment of its pathway.

1. fatty acid oxidation tetradecansoyl CoA peroxisomal
   3 CoA + tetracosanoyl-CoA (n-C24:0CoA) + 3 H2O + 3 NAD + 3 O2 => 3 Acetyl_CoA + 3 H2O2 + 3 H plus + 3 NADH + strcoa  (peroxisome)
   Genes: PCCGCIGL_00576 or PCCGCIGL_04444 or PCCGCIGL_04586

2. acetyl CoA C acetyltransferase mitochondrial, EC 2.3.1.9
   2 Acetyl_CoA => Acetoacetyl_CoA + CoA  (mitochondria)
   Genes: PCCGCIGL_07416

3. acetyl CoA C acetyltransferase, EC 2.3.1.9
   2 Acetyl_CoA => Acetoacetyl_CoA + CoA  (cytosol)
   Genes: PCCGCIGL_07416